364 (emmaatlls/git_repository_emma): Transport, Outer Membrane
Organism: an organism or community that the file does not name
74 reactions and 25 genes.
The model file names no subsystems; reactions are grouped by the subsystem or pathway that their identifiers have in BiGG, VMH, KEGG or MetaCyc, so a group may be only a fragment of its pathway.

1. 3-methylbutanoic acid transport via diffusion (extracellular to periplasm) (3MBtex)
   3-Methylbutanoic acid [extracellular space] <=> 3-Methylbutanoic acid [periplasm]
   Genes: POLKBP_01177 or POLKBP_01765

2. 4-hydroxybenzaldehyde transport via diffusion (extracellular to periplasm) (4HBALDtex)
   4-Hydroxybenzaldehyde [extracellular space] <=> 4-Hydroxybenzaldehyde [periplasm]
   Genes: POLKBP_01177 or POLKBP_01765

3. 4-Hydroxybenzoate transport (extracellular) (4HBZtex)
   4-Hydroxybenzoate [extracellular space] <=> 4-Hydroxybenzoate [periplasm]
   Genes: POLKBP_01177 or POLKBP_01765

4. 6 acetylthiohexanoic acid transport via diffusion  extracellular to periplasm (6ATHAtexi)
   6 acetylthiohexanoic acid [extracellular space] => 6 acetylthiohexanoic acid [periplasm]
   Genes: POLKBP_00013

5. Arsenate transporter (extracellular to periplasm) (ASO4tex)
   Arsenate [extracellular space] <=> Arsenate [periplasm]
   Genes: POLKBP_01177 or POLKBP_01765

6. Benzoate transport via diffusion (extracellular to periplasm) (BZtex)
   Benzoate [extracellular space] <=> Benzoate [periplasm]
   Genes: POLKBP_01177 or POLKBP_01765

7. Chloramphenicol transport via TolC system (CMtpp)
   Chloramphenicol [periplasm] + H+ [periplasm] => Chloramphenicol [extracellular space] + H+ [cytosol]
   Genes: (POLKBP_02757 and POLKBP_02889 and POLKBP_02890) or (POLKBP_02888 and POLKBP_02889 and POLKBP_02890) or (POLKBP_03419 and POLKBP_03420 and POLKBP_03421)

8. Co transport via diffusion (extracellular to periplasm) (COt_1)
   Carbon monoxide [extracellular space] <=> Carbon monoxide [periplasm]
   Genes: none (spontaneous)

9. Cromate transport via diffusion (extracellular to periplasm) (CRO4tex)
   Chromate [extracellular space] <=> Chromate [periplasm]
   Genes: POLKBP_01177 or POLKBP_01765

10. Cupper transport via ton system  extracellular (CU2tonex)
   Copper [extracellular space] + H+ [periplasm] => Copper [periplasm] + H+ [cytosol]
   Genes: POLKBP_00659 and POLKBP_02543 and POLKBP_02639 and POLKBP_03453

11. Fatty acid (dodecanoate) transport via facilitated irreversible diffusion (extracellular to periplasm) (DDCAtexi)
   Dodecanoate (n-C12:0) [extracellular space] => Dodecanoate (n-C12:0) [periplasm]
   Genes: POLKBP_00013

12. Doxorubicin transport via TolC system (DOXRBCNtpp)
   Doxorubicin [periplasm] + H+ [periplasm] => Doxorubicin [extracellular space] + H+ [cytosol]
   Genes: POLKBP_02757 and POLKBP_02889 and POLKBP_02890

13. Ferric-dicitrate transport via ton system (extracellular) (FE3DCITtonex)
   Fe(III)dicitrate [extracellular space] + H+ [periplasm] => Fe(III)dicitrate [periplasm] + H+ [cytosol]
   Genes: (POLKBP_02544 and POLKBP_02835 and POLKBP_03259) or (POLKBP_00158 and POLKBP_02544 and POLKBP_03259 and POLKBP_03454) or (POLKBP_00659 and POLKBP_01672 and POLKBP_02543 and POLKBP_03453) or (POLKBP_00659 and POLKBP_02543 and POLKBP_03453 and POLKBP_03478) or (POLKBP_02544 and POLKBP_02835 and POLKBP_03259 and POLKBP_03478)

14. Fe-enterobactin transport via ton system (extracellular) (FEENTERtonex)
   Fe-enterobactin [extracellular space] + H+ [periplasm] => Fe-enterobactin [periplasm] + H+ [cytosol]
   Genes: (POLKBP_02543 and POLKBP_03453) or (POLKBP_00837 and POLKBP_02543 and POLKBP_02544) or (POLKBP_02544 and POLKBP_02835 and POLKBP_03259) or (POLKBP_02544 and POLKBP_03259 and POLKBP_03454) or (POLKBP_00659 and POLKBP_01671 and POLKBP_02543 and POLKBP_03453) or (POLKBP_00837 and POLKBP_02544 and POLKBP_02835 and POLKBP_03259)

15. Fusidic acid transport via TolC system (FUSAtpp)
   Fusidic acid [periplasm] + H+ [periplasm] => Fusidic acid [extracellular space] + H+ [cytosol]
   Genes: POLKBP_02757 and POLKBP_02889 and POLKBP_02890

16. Guanine transport via diffusion (extracellular to periplasm) (GUAtex)
   Guanine [extracellular space] <=> Guanine [periplasm]
   Genes: POLKBP_01177 or POLKBP_01765

17. Hexadecanoate transport via facilitated irreversible diffusion (extracellular to periplasm) (HDCAtexi)
   Hexadecanoate (n-C16:0) [extracellular space] => Hexadecanoate (n-C16:0) [periplasm]
   Genes: POLKBP_00013

18. Hexadecenoate transport via facilitated irreversible diffusion (extracellular to periplasm) (HDCEAtexi)
   Hexadecenoate (n-C16:1) [extracellular space] => Hexadecenoate (n-C16:1) [periplasm]
   Genes: POLKBP_00013

19. Heptanoate transport via diffusion  extracellular to periplasm (HPAtexi)
   Heptanoate [extracellular space] => Heptanoate [periplasm]
   Genes: POLKBP_00013

20. Linoleic acid  n C182  transport periplasm (LNLCtexi)
   Linoleic acid (all cis C18:2) n-6 [extracellular space] => Linoleic acid (all cis C18:2) n-6 [periplasm]
   Genes: POLKBP_00013

21. Nonanoate transport via diffusion  extracellular to periplasm (NONAtexi)
   Nonanoate [extracellular space] => Nonanoate [periplasm]
   Genes: POLKBP_00013

22. Octadecanoate transport via facilitated irreversible diffusion (extracellular to periplasm) (OCDCAtexi)
   Octadecanoate (n-C18:0) [extracellular space] => Octadecanoate (n-C18:0) [periplasm]
   Genes: POLKBP_00013

23. Octadecenoate (n-C18:1) transport via facilitated irreversible diffusion (extracellular to periplasm) (OCDCEAtexi)
   Octadecenoate (n-C18:1) [extracellular space] => Octadecenoate (n-C18:1) [periplasm]
   Genes: POLKBP_00013

24. Oxalate:Formate antiporter (extracellular to periplasm) (OXFOtex)
   Oxalate [extracellular space] <=> Oxalate [periplasm]
   Genes: POLKBP_01177 or POLKBP_01765

25. 1  Phenyldecanoic acid transport via diffusion  extracellular to periplasm (PHEDCAtexi)
   10 Phenyldecanoic acid [extracellular space] => 10 Phenyldecanoic acid [periplasm]
   Genes: POLKBP_00013

26. 7 Phenylheptanoic acid transport via diffusion  extracellular to periplasm (PHEHPAtexi)
   7 Phenylheptanoic acid [extracellular space] => 7 Phenylheptanoic acid [periplasm]
   Genes: POLKBP_00013

27. 6 Phenylhexanoic transport via diffusion  extracellular to periplasm (PHEHXAtexi)
   6 Phenylhexanoic acid [extracellular space] => 6 Phenylhexanoic acid [periplasm]
   Genes: POLKBP_00013

28. Heme ton dependend transport system  extracellular to periplasm (PHEMEtonex)
   H+ [periplasm] + Protoheme [extracellular space] => H+ [cytosol] + Protoheme [periplasm]
   Genes: POLKBP_00327 and POLKBP_00659 and POLKBP_02543 and POLKBP_03453

29. 9 Phenylnonanoic acid transport via diffusion  extracellular to periplasm (PHENONAtexi)
   9 Phenylnonanoic acid [extracellular space] => 9 Phenylnonanoic acid [periplasm]
   Genes: POLKBP_00013

30. 8 Phenyloctanoic acid transport via diffusion  extracellular to periplasm (PHEOCTAtexi)
   8 Phenyloctanoic acid [extracellular space] => 8 Phenyloctanoic acid [periplasm]
   Genes: POLKBP_00013

31. 5 Phenylvaleric acid transport via diffusion  extracellular to periplasm (PHEPTtexi)
   5 phenylvaleric acid [extracellular space] => 5 phenylvaleric acid [periplasm]
   Genes: POLKBP_00013

32. Pentanoate transport via diffusion (extracellular to periplasm) (PTAtex)
   Pentanoate [extracellular space] <=> Pentanoate [periplasm]
   Genes: POLKBP_01177 or POLKBP_01765

33. 6E  Octadec 6 enoic acid transport via facilitated irreversible diffusion  extracellular to periplasm (PTSLAtexi)
   Petroselaidic acid [extracellular space] => Petroselaidic acid [periplasm]
   Genes: POLKBP_00013

34. Salmochelin S4 Fe III transport via ton system extracellular (SALCHS4FEtonex)
   H+ [periplasm] + Salmochelin-S4-Fe-III [extracellular space] => H+ [cytosol] + Salmochelin-S4-Fe-III [periplasm]
   Genes: (POLKBP_00837 and POLKBP_02543 and POLKBP_02544) or (POLKBP_01671 and POLKBP_02543 and POLKBP_02544) or (POLKBP_00837 and POLKBP_02544 and POLKBP_02835 and POLKBP_03259) or (POLKBP_01671 and POLKBP_02544 and POLKBP_02835 and POLKBP_03259) or (POLKBP_02544 and POLKBP_02573 and POLKBP_02835 and POLKBP_03259)

35. Siroheme ton dependend transport system  extracellular to periplasm (SHEMEtonex)
   H+ [periplasm] + Siroheme [extracellular space] => H+ [cytosol] + Siroheme [periplasm]
   Genes: POLKBP_00327 and POLKBP_00659 and POLKBP_02543 and POLKBP_03453

36. Toluene  outer membrane porin transport (TOLtex)
   Toluene [extracellular space] <=> Toluene [periplasm]
   Genes: POLKBP_01177 or POLKBP_01765

37. Tetradecanoate transport via facilitated irreversible diffusion (extracellular to periplasm) (TTDCAtexi)
   Tetradecanoate (n-C14:0) [extracellular space] => Tetradecanoate (n-C14:0) [periplasm]
   Genes: POLKBP_00013

38. Tetradecenoate transport via facilitated irreversible diffusion (extracellular to periplasm) (TTDCEAtexi)
   Tetradecenoate (n-C14:1) [extracellular space] => Tetradecenoate (n-C14:1) [periplasm]
   Genes: POLKBP_00013

39. Tetracycline transport via TolC system (TTRCYCtpp)
   H+ [periplasm] + Tetracycline [periplasm] => H+ [cytosol] + Tetracycline [extracellular space]
   Genes: (POLKBP_02757 and POLKBP_02889 and POLKBP_02890) or (POLKBP_02888 and POLKBP_02889 and POLKBP_02890) or (POLKBP_03419 and POLKBP_03420 and POLKBP_03421)

40. Vacenic acid  transport via  extracellular to periplasm (VACCtex)
   Vaccenic acid [extracellular space] => Vaccenic acid [periplasm]
   Genes: POLKBP_00013

41. Novobiocin transport via diffusion (extracellular to periplasm) (NOVBCNtex)
   Novobiocin [extracellular space] <=> Novobiocin [periplasm]
   Genes: none (spontaneous)

42. Novobiocin transport via TolC system (NOVBCNtpp)
   H+ [periplasm] + Novobiocin [periplasm] => H+ [cytosol] + Novobiocin [extracellular space]
   Genes: POLKBP_02757 and POLKBP_02889 and POLKBP_02890

Boundary reactions, extracellular space, leaves the system: 1,4-alpha-D-glucan; Maltose; 2 4 6 Trinitrotoluene.

Boundary reactions, extracellular space, both ways: 2,5-diketo-D-gluconate; 3-Oxoadipate; Ampicillin; Catechol; Trans-Cinnamate; Coniferol; Deoxyadenosine; Deoxycytidine; D Leucine; D Tyrosine; Deoxyuridine; D Valine; Ferulate; Glutarate; M-Xylene; Phenylethyl alcohol; P-methyltoluene; Uridine.

Boundary reactions, periplasm, both ways: Indole 3 acetate; 3 Hydroxy 4Z decenic acid; 3 hydroxy 5Z 8Z tetradecedienic acid; 3 hydroxyheptanoic acid; 3 hydroxynonanoic acid; 3 Hydroxy 10 phenyldecanoic acid; 3 Hydroxyphenylbutanoic acid; 3 Hydroxy 7 phenylheptanoic acid; 3 Hydroxy 8 phenyloctanoic acid; 3 Hydroxy 9 phenylnonanoic acid; 3 Hydroxy 6acetylthiohexanoic acid.

Genes: POLKBP_01177, POLKBP_01765, POLKBP_00013, POLKBP_02757, POLKBP_02889, POLKBP_02890, POLKBP_02888, POLKBP_03419, POLKBP_03420, POLKBP_03421, POLKBP_00659, POLKBP_02543, POLKBP_02639, POLKBP_03453, POLKBP_02544, POLKBP_02835, POLKBP_03259, POLKBP_00158, POLKBP_03454, POLKBP_01672, POLKBP_03478, POLKBP_00837, POLKBP_01671, POLKBP_00327, POLKBP_02573